One subsystem of Path2Models BMID000000140869, a genome-scale metabolic model of Mycobacterium marinum (strain ATCC BAA-535 / M): 10 reactions and 19 genes.
The model assigns no subsystems; reactions are grouped by the KEGG pathway of their KEGG reaction, so a group may be only a fragment of its pathway. Arrows are two-way because the pipeline did not curate directions.

1. Biotinyl-5'-AMP:apo-[carboxylase] ligase (AMP-forming), EC 6.3.4.10, 6.3.4.11, 6.3.4.15, 6.3.4.9
   H(+) + AMP + Holo-[carboxylase] <=> biotinyl-5'-AMP + Apo-[carboxylase]  (intracellular)
   Genes: MMAR_1257

2. biotin:CoA ligase (AMP-forming), EC 6.2.1.11, 6.3.4.10, 6.3.4.11, 6.3.4.15, 6.3.4.9
   H(+) + ATP + biotin <=> diphosphate(3-) + biotinyl-5'-AMP  (intracellular)
   Genes: MMAR_1257

3. 6-Carboxyhyxanoate:CoA ligase (AMP-forming), EC 6.2.1.14
   diphosphate(3-) + AMP + pimeloyl-CoA(5-) <=> CoA + pimelate(2-) + ATP  (intracellular)
   Genes: MetaCyc_GJOB_785_MONOMER

4. dethiobiotin:sulfur sulfurtransferase, EC 2.8.1.6
   2 H(+) + dethiobiotin(1-) + 2 S-adenosyl-L-methionine + 2 e(-) + a sulfur acceptor <=> biotin + 2 5'-deoxyadenosine + 2 L-methionine zwitterion  (intracellular)
   Genes: MMAR_2387

5. 7,8-Diaminononanoate:carbon-dioxide cyclo-ligase, EC 6.3.3.3
   3 H(+) + dethiobiotin(1-) + ADP + phosphate <=> 7,8-diaminononanoate cation + CO(2) + ATP  (intracellular)
   Genes: MMAR_2385 or MetaCyc_GJOB_2400_MONOMER

6. 6-Carboxyhexanoyl-CoA:L-alanine C-carboxyhexanoyltransferase (decarboxylating), EC 2.3.1.47
   H(+) + L-alanine zwitterion + pimeloyl-CoA(5-) <=> 8-amino-7-oxononanoic acid zwitterion + CoA + CO(2)  (intracellular)
   Genes: MMAR_2384 or MetaCyc_GJOB_785_MONOMER or MetaCyc_GJOB_1177_MONOMER or MetaCyc_GJOB_1734_MONOMER or MetaCyc_GJOB_1862_MONOMER or MetaCyc_GJOB_2399_MONOMER or MetaCyc_GJOB_4663_MONOMER or MetaCyc_GJOB_5013_MONOMER

7. S-Adenosyl-L-methionine:8-amino-7-oxononanoate aminotransferase, EC 2.6.1.62
   8-amino-7-oxononanoic acid zwitterion + S-adenosyl-L-methionine <=> 7,8-diaminononanoate cation + S-adenosyl-4-methylthio-2-oxobutanoate  (intracellular)
   Genes: MMAR_2383 or MetaCyc_GJOB_2398_MONOMER

8. RXN-11484.c, EC 2.3.1.47
   8-amino-7-oxononanoic acid zwitterion + CO(2) + holo-[acyl-carrier protein] <=> Pimelyl-[acyl-carrier protein] + L-alanine zwitterion  (intracellular)
   Genes: MMAR_2384

9. 3-hydroxyglutaryl-[acp]-methyl-ester:NADP+ oxidoreductase, EC 1.1.1.100
   H(+) + NADPH + 3-Ketoglutaryl-[acp] methyl ester <=> NADP(+) + 3-Hydroxyglutaryl-[acp] methyl ester  (intracellular)
   Genes: MMAR_0503 or MMAR_3383 or MMAR_4033 or MMAR_4990 or MMAR_5048

10. 3-hydroxypimeloyl-[acp]-methyl-ester:NADP+ oxidoreductase, EC 1.1.1.100
   H(+) + NADPH + 3-Ketopimeloyl-[acp] methyl ester <=> NADP(+) + 3-Hydroxypimeloyl-[acp] methyl ester  (intracellular)
   Genes: MMAR_0503 or MMAR_3383 or MMAR_4033 or MMAR_4990 or MMAR_5048

Genes: MMAR_1257, MMAR_2387, MMAR_2385, MetaCyc_GJOB_2400_MONOMER, MMAR_2383, MetaCyc_GJOB_2398_MONOMER, MMAR_2384, MetaCyc_GJOB_785_MONOMER, MetaCyc_GJOB_1177_MONOMER, MetaCyc_GJOB_1734_MONOMER, MetaCyc_GJOB_1862_MONOMER, MetaCyc_GJOB_2399_MONOMER, MetaCyc_GJOB_4663_MONOMER, MetaCyc_GJOB_5013_MONOMER, MMAR_0503, MMAR_3383, MMAR_4033, MMAR_4990, MMAR_5048

Subsystem: Biotin metabolism